2702.466 (emmamglass/bacterialvaginosis_interactions): Streptomycin biosynthesis
Organism: Gardnerella vaginalis
5 reactions and 5 genes.
The model file names no subsystems; reactions are grouped by the subsystem or pathway that their identifiers have in BiGG, VMH, KEGG or MetaCyc, so a group may be only a fragment of its pathway.
The model names genes by KEGG entries, such as gvg:HMPREF0421_20399. These are probably homologs, not this organism's own genes.

- TTP + Glucose-1-phosphate <-> dTDPglucose + PPi in the cytosol. Dttp:Alpha-D-Glucose-1-Phosphate Thymidylyltransferase (EC 2.7.7.24), encoded by gvg:HMPREF0421_20399.
- dTDPglucose -> dTDP-4-oxo-6-deoxy-D-glucose + H2O in the cytosol. Dtdp-Glucose 4,6-Dehydratase (EC 4.2.1.46), encoded by gva:HMPREF0424_1177.
- dTDP-4-oxo-L-rhamnose + NADPH + H+ <-> dTDP-rhamnose + NADP in the cytosol. Dtdp-4-Dehydrorhamnose Reductase (EC 1.1.1.133), encoded by ane:AN27039_1777.
- ATP + D-Glucose <-> ADP + H+ + D-glucose-6-phosphate in the cytosol. Hexokinase (EC 2.7.1.1, 2.7.1.2), encoded by gvg:HMPREF0421_20174.
- 6-O-phosphonato-alpha-D-glucopyranose -> Inositol 3-phosphate in the cytosol. 1D-myo-inositol-3-phosphate lyase (isomerizing) (EC 5.5.1.4), encoded by gvg:HMPREF0421_20264.